2104.332 (emmamglass/ProbioticsAndWomensHealth): Arginine and proline metabolism
Organism: Mycoplasmoides pneumoniae
7 reactions and 6 genes.
The model file names no subsystems; reactions are grouped by the subsystem or pathway that their identifiers have in BiGG, VMH, KEGG or MetaCyc, so a group may be only a fragment of its pathway.
Gene identifiers with a prefix, such as tphg:FUT81_06700, appear to be sequence matches in KEGG and can belong to other species.

reaction | equation | compartment | EC | gene rule | PMID
rxn38909_c: 1-pyrroline-5-carboxylate reductase | L-Proline + NADP <=> 1-Pyrroline-5-carboxylate + NADPH + 2 H+ | cytosol | 1.5.1.2 | tphg:FUT81_06700 | -
rxn38910_c: 1-pyrroline-5-carboxylate reductase | NAD + L-Proline <=> NADH + 2 H+ + 1-Pyrroline-5-carboxylate | cytosol | 1.5.1.2 | tphg:FUT81_06700 | -
rxn30397_c: HPROa | trans-4-Hydroxy-L-proline + NAD <=> 3-Hydroxy-L-1-pyrroline-5-carboxylate + NADH + 2 H+ | cytosol | 1.5.1.2 | tphg:FUT81_06700 | -
rxn30398_c: L-hydroxyproline dehydrogenase (NADP) | NADP + trans-4-Hydroxy-L-proline <=> NADPH + 2 H+ + 3-Hydroxy-L-1-pyrroline-5-carboxylate | cytosol | 1.5.1.2 | tphg:FUT81_06700 | -
rxn38142_c: 4-Guanidinobutanamide amidohydrolase | 4-Guanidinobutanamide + H2O => 4-Guanidinobutanoate + NH3 | cytosol | 3.5.1.4 | lagg:B0E33_10030 | -
rxn33448_c: ARGININE-DEIMINASE-RXN | L-Arginine + H2O => Citrulline + NH3 | cytosol | 3.5.3.6 | mfm:MfeM64YM_0523 or mpn:MPN560 or mpm:MPNA3040 | -
rxn28051_c: Carbamoyl-phosphate:L-ornithine carbamoyltransferase | Ornithine + Carbamoylphosphate => Phosphate + H+ + Citrulline | cytosol | 2.1.3.3 | mpb:C985_01020 | -

Genes: tphg:FUT81_06700, lagg:B0E33_10030, mfm:MfeM64YM_0523, mpn:MPN560, mpm:MPNA3040, mpb:C985_01020